One subsystem of 1496.2355.PATRIC.KEGGprot.bhi (csbl/cdifficile_diet_interactions), a genome-scale metabolic model of an organism or community that the file does not name: 26 reactions and 40 genes.
The model file names no subsystems; reactions are grouped by the subsystem or pathway that their identifiers have in BiGG, VMH, KEGG or MetaCyc, so a group may be only a fragment of its pathway.
Identifiers like cdf:CD630_27330 are KEGG genes, often of other species, which seem to stand in for this genome's matching genes.

- L-Cystine + H2O ⇌ Thiocysteine + NH3 + Pyruvate in the cytosol. L-Cystine L-Cysteine-Lyase (Deaminating) (EC 4.4.1.1, 4.4.1.8), encoded by cdf:CD630_27330 or cdc:CD196_2330 or cdf:CD630_34410 or fpe:Ferpe_0257 or cdc:CD196_1806 or cdf:CD630_26960 or cdc:CD196_2817.
- Sulfite + Mercaptopyruvate ⇌ Pyruvate + H2S2O3 in the cytosol. 3-Mercaptopyruvate:cyanide sulfurtransferase (EC 2.8.1.2), encoded by cdf:CD630_15350.
- (2R)-2-azaniumyl-4-{[(2R)-2-azaniumyl-2-carboxylatoethyl]sulfanyl}butanoate + H2O → Homocysteine + NH3 + Pyruvate in the cytosol. Beta-cystathionase (EC 4.4.1.8), encoded by cdf:CD630_27330 or cdc:CD196_2330 or cdf:CD630_34410 or fpe:Ferpe_0257 or cdc:CD196_1806 or cdf:CD630_26960 or cdc:CD196_2817.
- H2O + S-Adenosyl-homocysteine ⇌ Homocysteine + Adenosine in the cytosol. ADENOSYLHOMOCYSTEINASE-RXN (EC 3.3.1.1), encoded by prg:RB151_009590.
- Homocysteine + 5-Methyltetrahydrofolate ⇌ L-Methionine + Tetrahydrofolate in the cytosol. 5-Methyltetrahydrofolate:L-homocysteine S-methyltransferase (EC 2.1.1.13), encoded by cdf:CD630_35960 or eel:EUBELI_01383.
- L-Methionine + H2O → 2-Oxobutyrate + MTTL + NH3 in the cytosol. L-Methionine methanethiol-lyase (deaminating) (EC 4.4.1.11), encoded by cdf:CD630_35770 or cbi:CLJ_B0032.
- 4-methylthio 2-oxobutyrate + L-Glutamate ⇌ 2-Oxoglutarate + L-Methionine in the cytosol. 2-keto-4-methylthiobutyrate transamination (EC 2.6.1.5, 2.6.1.57), encoded by mdv:C5Q96_00430 or cdf:CD630_23820.
- L-Cysteate + 2-Oxoglutarate ⇌ 3-Sulfopyruvate + L-Glutamate in the cytosol. L-Cysteate:2-oxoglutarate aminotransferase (EC 2.6.1.1), encoded by cdf:CD630_13390 or pdc:CDIF630_03092 or cdf:CD630_01070.
- 3-Sulfinoalanine + 2-Oxoglutarate ⇌ 3-Sulfinopyruvate + L-Glutamate in the cytosol. 3-Sulfino-L-Alanine:2-Oxoglutarate Aminotransferase (EC 2.6.1.1), encoded by cdf:CD630_13390 or pdc:CDIF630_03092 or cdf:CD630_01070.
- H2O + ATP + L-Methionine → Phosphate + PPi + S-Adenosyl-L-methionine + H+ in the cytosol. Methionine Adenosyltransferase (EC 2.5.1.6), encoded by cdf:CD630_01300.
- DNA cytosine + S-Adenosyl-L-methionine ⇌ DNA 5-methylcytosine + S-Adenosyl-homocysteine + H+ in the cytosol. DNA (cytosine-5-)-methyltransferase (EC 2.1.1.37), encoded by rto:RTO_14860 or dsw:QR90_05065 or ebh:BSEPE_1405 or bgx:ESN35_06080 or kan:IMCC3317_00230.
- S-Adenosyl-homocysteine + H2O ⇌ S-Ribosylhomocysteine + Adenine in the cytosol. S-Adenosyl-L-homocysteine homocysteinylribohydrolase (EC 3.2.2.9), encoded by cdf:CD630_26110 or rob:CK5_10360.
- 5-Methylthioadenosine + H2O ⇌ 5-Methylthio-D-ribose + Adenine in the cytosol. 5'-methylthioadenosine nucleosidase (EC 3.2.2.16, 3.2.2.9), encoded by cdf:CD630_26110 or rob:CK5_10360.
- S-Ribosylhomocysteine → N-(3-Oxododecanoyl)homoserine lactone + Homocysteine in the cytosol. S-(5-deoxy-D-ribos-5-yl)-L-homocysteine homocysteine-lyase[(4S)-4,5-dihydroxypentan-2,3-dione-forming] (EC 4.4.1.21), encoded by cdf:CD630_35980.
- S-Adenosyl-L-methionine + H+ → CO2 + S-Adenosylmethioninamine in the cytosol. Adenosylmethionine Decarboxylase (EC 4.1.1.50), encoded by cdf:CD630_08890.
- S-Adenosylmethioninamine + Putrescine ⇌ Spermidine + H+ + 5-Methylthioadenosine in the cytosol. Putrescine Aminopropyltransferase (EC 2.5.1.16), encoded by cdf:CD630_08900.
- Spermine + H+ + 5-Methylthioadenosine ⇌ Spermidine + S-Adenosylmethioninamine in the cytosol. S-Adenosylmethioninamine:Spermidine 3-Aminopropyltransferase (EC 2.5.1.16, 2.5.1.22), encoded by cdf:CD630_08900.
- Succinyl-CoA + L-Homoserine → O-Succinyl-L-homoserine + CoA in the cytosol. Homoserine O-Succinyltransferase (EC 2.3.1.46), encoded by cdf:CD630_18260.
- Acetyl-CoA + L-Homoserine → O-Acetyl-L-homoserine + CoA in the cytosol. Acetyl-CoA:L-homoserine O-acetyltransferase (EC 2.3.1.31), encoded by cdf:CD630_18260.
- H2S + O-Acetyl-L-homoserine → Acetate + Homocysteine in the cytosol. O-Acetyl-L-Homoserine:Hydrogen Sulfide S-(3-Amino-3-Carboxypropyl)Transferase (EC 2.5.1.49, 4.2.99.10), encoded by cdf:CD630_18250.
- 3-Mercaptolactate + NAD ⇌ Mercaptopyruvate + NADH + H+ in the cytosol. 3-Mercaptolactate:NAD+ oxidoreductase (EC 1.1.1.27), encoded by cdf:CD630_21640.
- Acetyl-CoA + L-Serine ⇌ CoA + O-Acetyl-L-serine in the cytosol. Serine Acetyltransferase (EC 2.3.1.30), encoded by bsym:CIT39_05030 or cdf:CD630_15950.
- H2S + O-Acetyl-L-serine → Acetate + L-Cysteine in the cytosol. Cysteine Synthase (EC 2.5.1.47, 2.5.1.65), encoded by cdf:CD630_15940 or cdf:CD630_16650 or pfla:Pflav_073950.
- H2O + L-Cysteine → NH3 + Pyruvate + H+ + H2S in the cytosol. L-Cysteine Hydrogen-Sulfide-Lyase (Deaminating; Pyruvate-Forming) (EC 4.1.99.1, 4.4.1.1, 4.4.1.28), encoded by cdf:CD630_27330 or cdc:CD196_2330 or cdf:CD630_34410 or fpe:Ferpe_0257 or mvu:Metvu_0638 or cdc:CD196_1806 or cdf:CD630_26960 or cdc:CD196_2817.
- 3-Sulfinoalanine + H+ ⇌ Sulfur dioxide + L-Alanine in the cytosol. 3-Sulfino-L-alanine 4-carboxy-lyase (EC 4.1.1.12), encoded by cdf:CD630_25150.
- L-Serine ⇌ Dehydroalanine + H2O in the cytosol. L-Serine hydro-lyase (deaminating) (EC 4.3.1.17), encoded by cdf:CD630_32220.

Subsystem: Cysteine and methionine metabolism